Folate biosynthesis in an organism or community that the file does not name
Subsystem of 1496.5992.PATRIC.KEGGprot.bhi (csbl/cdifficile_diet_interactions), a genome-scale metabolic model of an organism or community that the file does not name. It holds 12 reactions and 17 genes.
The model file names no subsystems; reactions are grouped by the subsystem or pathway that their identifiers have in BiGG, VMH, KEGG or MetaCyc, so a group may be only a fragment of its pathway.
The model names genes by KEGG entries, such as fva:FV113G1_34140. These are probably homologs, not this organism's own genes.

1. Gtp 8,9-Hydrolase, EC 3.5.4.16
   H2O + GTP → Formamidopyrimidine nucleoside triphosphate + H+  (cytosol)
   Genes: fva:FV113G1_34140 or ccoc:CCON33237_0885 or cdf:CD630_14490

2. Formamidopyrimidine Nucleoside Triphosphate Amidohydrolase, EC 3.5.4.16
   H2O + Formamidopyrimidine nucleoside triphosphate ⇌ 2,5-Diaminopyrimidine nucleoside triphosphate + Formate + H+  (cytosol)
   Genes: fva:FV113G1_34140 or ccoc:CCON33237_0885 or cdf:CD630_14490

3. 2,5-Diaminopyrimidine Nucleoside Triphosphate Mutase, EC 3.5.4.16
   2,5-Diaminopyrimidine nucleoside triphosphate ⇌ 2,5-Diamino-6-(5'-triphosphoryl-3',4'-trihydroxy-2'-oxopentyl)- amino-4-oxopyrimidine  (cytosol)
   Genes: fva:FV113G1_34140 or ccoc:CCON33237_0885 or cdf:CD630_14490

4. 2-Amino-4-Hydroxy-6-(Erythro-1,2,3-Trihydroxypropyl) Dihydropteridine Triphosphate Hydrolase, EC 3.5.4.16
   2,5-Diamino-6-(5'-triphosphoryl-3',4'-trihydroxy-2'-oxopentyl)- amino-4-oxopyrimidine → 7,8-Dihydroneopterin 3'-triphosphate + H2O  (cytosol)
   Genes: fva:FV113G1_34140 or ccoc:CCON33237_0885 or cdf:CD630_14490

5. 2-Amino-4-Hydroxy-6-(Erythro-1,2,3-Trihydroxypropyl) Dihydropteridine Triphosphate Phosphohydrolase (Alkaline Optimum), EC 3.1.3.1
   3 H2O + 7,8-Dihydroneopterin 3'-triphosphate → Dihydroneopterin + 3 Phosphate + 2 H+  (cytosol)
   Genes: llm:llmg_1854 or pmo:Pmob_1448

6. Dihydroneopterin Aldolase, EC 4.1.2.25
   Dihydroneopterin ⇌ Glycolaldehyde + 6-hydroxymethyl dihydropterin  (cytosol)
   Genes: cdf:CD630_14510

7. 2-amino-4-hydroxy-6-hydroxymethyldihydropteridine diphosphokinase, EC 2.7.6.3
   ATP + 6-hydroxymethyl dihydropterin ⇌ 2-Amino-4-hydroxy-6-hydroxymethyl-7-8-dihydropteridinediphosphate + AMP + 2 H+  (cytosol)
   Genes: cdf:CD630_14520

8. (2-amino-4-hydroxy-7,8-dihydropteridin-6-yl)methyl-diphosphate:4-aminobenzoate 2-amino-4-hydroxydihydropteridine-6-methenyltransferase, EC 2.5.1.15
   ABEE + 2-Amino-4-hydroxy-6-hydroxymethyl-7-8-dihydropteridinediphosphate → PPi + Dihydropteroate  (cytosol)
   Genes: pdc:CDIF630_01614

9. 7,8-dihydrofolate synthetase, EC 6.3.2.12, 6.3.2.17
   Dihydropteroate + ATP + L-Glutamate → ADP + Phosphate + H+ + Dihydrofolate  (cytosol)
   Genes: cdc:CD196_3065 or erm:EYR00_09860

10. Aminodeoxychorismate Synthase, EC 2.6.1.85
   L-Glutamine + Chorismate ⇌ ADC + L-Glutamate  (cytosol)
   Genes: cdf:CD630_14450 or cdc:CD196_1318

11. Aminodeoxychorismate Lyase, EC 4.1.3.38
   ADC → ABEE + Pyruvate + H+  (cytosol)
   Genes: cst:CLOST_1762 or cdf:CD630_14470

12. Molybdenum Cofactor Biosynthesis Protein 1, EC 4.1.99.18
   H2O + GTP → 8-amino-2,12,12-trihydroxy-4,4a,5a,6,9,10,11,11a,12,12a-decahydro-[1,3,2]dioxaphosphinino[4',5':5,6]pyrano[3,2-g]pteridine 2-oxide + PPi + H+  (cytosol)
   Genes: mev:Metev_1605 or abi:Aboo_1203 or cdf:CD630_17130